Pyrimidine metabolism in an organism or community that the file does not name
Subsystem of Escherichia_6 (cgj-tang/MAMBO_MCMC_run), a genome-scale metabolic model of an organism or community that the file does not name. It holds 65 reactions and 44 genes.
The model file names no subsystems; reactions are grouped by the subsystem or pathway that their identifiers have in BiGG, VMH, KEGG or MetaCyc, so a group may be only a fragment of its pathway.

1. 2',3'-Cyclic CMP 3'-nucleotidohydrolase (rxn02762_c0), EC 3.1.4.16
   H2O + 2',3'-Cyclic CMP => 3'-CMP  (cytosol_0)
   Genes: kb|g.3205.peg.2975

2. Cytosine aminohydrolase (rxn00717_c0), EC 3.5.4.1
   H2O + H+ + Cytosine => NH3 + Uracil  (cytosol_0)
   Genes: (kb|g.3205.peg.1693) or (kb|g.3205.peg.687)

3. UMP:pyrophosphate phosphoribosyltransferase (rxn00711_c0), EC 2.4.2.9
   Uracil + PRPP => PPi + UMP  (cytosol_0)
   Genes: (kb|g.3205.peg.4798) and unknown gene

4. dCTP:uridine 5'-phosphotransferase (rxn01674_c0), EC 2.7.1.48
   Uridine + dCTP <=> UMP + dCDP  (cytosol_0)
   Genes: kb|g.3205.peg.576

5. dGTP:uridine 5'-phosphotransferase (rxn01370_c0), EC 2.7.1.48
   dGTP + Uridine <=> UMP + dGDP  (cytosol_0)
   Genes: kb|g.3205.peg.576

6. dTTP:uridine 5'-phosphotransferase (rxn01516_c0), EC 2.7.1.48
   Uridine + TTP <=> UMP + dTDP  (cytosol_0)
   Genes: kb|g.3205.peg.576

7. Uridine 5'-monophosphate phosphohydrolase (rxn00708_c0), EC 3.1.3.5
   H2O + UMP => Phosphate + H+ + Uridine  (cytosol_0)
   Genes: kb|g.3205.peg.794

8. ITP:uridine 5'-phosphotransferase (rxn00715_c0), EC 2.7.1.48
   ITP + Uridine <=> IDP + UMP  (cytosol_0)
   Genes: kb|g.3205.peg.576

9. ITP:cytidine 5'-phosphotransferase (rxn00707_c0), EC 2.7.1.48
   ITP + Cytidine <=> CMP + IDP  (cytosol_0)
   Genes: kb|g.3205.peg.2867

10. UTP:uridine 5'-phosphotransferase (rxn00712_c0), EC 2.7.1.48
   UTP + Uridine <=> UDP + UMP  (cytosol_0)
   Genes: kb|g.3205.peg.576

11. dUTP:uridine 5'-phosphotransferase (rxn01679_c0), EC 2.7.1.48
   Uridine + dUTP <=> UMP + dUDP  (cytosol_0)
   Genes: kb|g.3205.peg.576

12. dATP:uridine 5'-phosphotransferase (rxn01129_c0), EC 2.7.1.48
   dATP + Uridine <=> UMP + dADP  (cytosol_0)
   Genes: kb|g.3205.peg.576

13. ATP:nucleoside-phosphate phosphotransferase (rxn00119_c0), EC 2.7.4.14, 2.7.4.22, 2.7.4.4
   ATP + UMP <=> ADP + UDP  (cytosol_0)
   Genes: kb|g.3205.peg.2260

14. ATP:uridine 5'-phosphotransferase (rxn00709_c0), EC 2.7.1.48
   ATP + Uridine <=> ADP + UMP  (cytosol_0)
   Genes: kb|g.3205.peg.576

15. GTP:uridine 5'-phosphotransferase (rxn00713_c0), EC 2.7.1.48
   GTP + Uridine <=> GDP + UMP  (cytosol_0)
   Genes: kb|g.3205.peg.576

16. dATP:cytidine 5'-phosphotransferase (rxn01128_c0), EC 2.7.1.48
   dATP + Cytidine <=> CMP + dADP  (cytosol_0)
   Genes: kb|g.3205.peg.576

17. dUTP:cytidine 5'-phosphotransferase (rxn01706_c0), EC 2.7.1.48
   dUTP + Cytidine <=> CMP + dUDP  (cytosol_0)
   Genes: kb|g.3205.peg.576

18. ATP:nucleoside-diphosphate phosphatransferase (rxn01678_c0), EC 2.7.4.6
   ATP + dUDP <=> ADP + dUTP  (cytosol_0)
   Genes: kb|g.3205.peg.4693

19. dUTP nucleotidohydrolase (rxn01519_c0), EC 3.6.1.19, 3.6.1.23
   H2O + dUTP => PPi + dUMP  (cytosol_0)
   Genes: kb|g.3205.peg.448

20. ATP:deoxyuridine 5'-phosphotransferase (rxn01518_c0), EC 2.7.1.21
   ATP + Deoxyuridine <=> ADP + dUMP  (cytosol_0)
   Genes: kb|g.3205.peg.4918

21. 5,10-Methylenetetrahydrofolate:dUMP C-methyltransferase (rxn01520_c0), EC 2.1.1.45
   5-10-Methylenetetrahydrofolate + dUMP => dTMP + Dihydrofolate  (cytosol_0)
   Genes: kb|g.3205.peg.3519

22. ATP:thymidine 5'-phosphotransferase (rxn01143_c0), EC 2.7.1.21
   ATP + Thymidine <=> ADP + dTMP  (cytosol_0)
   Genes: kb|g.3205.peg.4918

23. ATP:dTMP phosphotransferase (rxn01513_c0), EC 2.7.4.12, 2.7.4.13, 2.7.4.9
   ATP + dTMP <=> ADP + dTDP  (cytosol_0)
   Genes: kb|g.3205.peg.1423

24. dTTP:cytidine 5'-phosphotransferase (rxn01515_c0), EC 2.7.1.48
   TTP + Cytidine <=> CMP + dTDP  (cytosol_0)
   Genes: kb|g.3205.peg.576

25. ATP:nucleoside-diphosphate phosphatransferase (rxn01512_c0), EC 2.7.4.6
   ATP + dTDP <=> ADP + TTP  (cytosol_0)
   Genes: kb|g.3205.peg.4693

26. Thymidylate 5'-phosphohydrolase (rxn01145_c0), EC 3.1.3.35, 3.1.3.5
   H2O + dTMP => Phosphate + H+ + Thymidine  (cytosol_0)
   Genes: kb|g.3205.peg.794

27. Thymidine:orthophosphate deoxyribosyltransferase (rxn01146_c0), EC 2.4.2.2, 2.4.2.4
   Phosphate + H+ + Thymidine <=> Thymine + deoxyribose-1-phosphate  (cytosol_0)
   Genes: kb|g.3205.peg.160

28. deoxyuridine:orthophosphate 2-deoxy-D-ribosyltransferase (rxn01799_c0), EC 2.4.2.1, 2.4.2.23, 2.4.2.3
   Phosphate + H+ + Deoxyuridine <=> Uracil + deoxyribose-1-phosphate  (cytosol_0)
   Genes: kb|g.3205.peg.594

29. Uracil hydro-lyase (adding D-ribose 5-phosphate) (rxn00776_c0), EC 3.2.-.-, 4.2.1.70
   Uracil + ribose-5-phosphate => H2O + Pseudouridine 5'-phosphate  (cytosol_0)
   Genes: ((kb|g.3205.peg.1043) and (kb|g.3205.peg.1070)) or ((kb|g.3205.peg.2011) and (kb|g.3205.peg.1433) and (kb|g.3205.peg.1642) and (kb|g.3205.peg.1113) and (kb|g.3205.peg.4647) and (kb|g.3205.peg.1749))

30. Uridine:orthophosphate ribosyltransferase (rxn01366_c0), EC 2.4.2.2, 2.4.2.3
   Phosphate + H+ + Uridine <=> Uracil + Ribose 1-phosphate  (cytosol_0)
   Genes: kb|g.3205.peg.2844

31. 5'-nucleotidase (dUMP) (rxn01521_c0), EC 3.1.3.5
   H2O + dUMP => Phosphate + H+ + Deoxyuridine  (cytosol_0)
   Genes: (kb|g.3205.peg.794) or (kb|g.3205.peg.4874)

32. ATP:dTMP phosphotransferase (rxn01517_c0), EC 2.7.4.4, 2.7.4.9
   ATP + dUMP <=> ADP + dUDP  (cytosol_0)
   Genes: kb|g.3205.peg.2260

33. dGTP:cytidine 5'-phosphotransferase (rxn01510_c0), EC 2.7.1.48
   dGTP + Cytidine <=> CMP + dGDP  (cytosol_0)
   Genes: kb|g.3205.peg.576

34. ATP:nucleoside-diphosphate phosphatransferase (rxn01673_c0), EC 2.7.4.6
   ATP + dCDP <=> ADP + dCTP  (cytosol_0)
   Genes: kb|g.3205.peg.4693

35. dCTP aminohydrolase (rxn01672_c0), EC 3.5.4.13
   H2O + H+ + dCTP => NH3 + dUTP  (cytosol_0)
   Genes: kb|g.3205.peg.181

36. dCTP:cytidine 5'-phosphotransferase (rxn01705_c0), EC 2.7.1.48
   dCTP + Cytidine <=> CMP + dCDP  (cytosol_0)
   Genes: kb|g.3205.peg.576

37. ATP:CMP phosphotransferase (rxn01219_c0), EC 2.7.4.14, 2.7.4.25
   ATP + dCMP <=> ADP + dCDP  (cytosol_0)
   Genes: kb|g.3205.peg.2867

38. ATP:nucleoside-diphosphate phosphatransferase (rxn00117_c0), EC 2.7.4.6
   ATP + UDP <=> ADP + UTP  (cytosol_0)
   Genes: kb|g.3205.peg.4693

39. UTP:ammonia ligase(ADP-forming) (rxn00410_c0), EC 6.3.4.2
   ATP + NH3 + UTP <=> ADP + Phosphate + CTP + 2 H+  (cytosol_0)
   Genes: kb|g.3205.peg.2087

40. ATP:nucleoside-diphosphate phosphatransferase (rxn00409_c0), EC 2.7.4.6
   ATP + CDP <=> ADP + CTP  (cytosol_0)
   Genes: kb|g.3205.peg.4693

41. Ribonucleotide reductase: CTP (rxn05235_c0), EC 1.17.4.2
   CTP + trdrd => H2O + dCTP + trdox  (cytosol_0)
   Genes: kb|g.3205.peg.2953

42. TRDR (rxn05289_c0), EC 1.6.4.5, 1.8.1.9
   NADPH + H+ + trdox <=> NADP + trdrd  (cytosol_0)
   Genes: kb|g.3205.peg.2499

43. Ribonucleotide reductase: UTP (rxn05236_c0), EC 1.17.4.2
   UTP + trdrd => H2O + dUTP + trdox  (cytosol_0)
   Genes: kb|g.3205.peg.2953

44. 2'-Deoxycytidine diphosphate:oxidized-thioredoxin 2'-oxidoreductase (rxn06076_c0), EC 1.17.4.1
   CDP + trdrd => H2O + dCDP + trdox  (cytosol_0)
   Genes: (kb|g.3205.peg.1426) or (kb|g.3205.peg.1403) or ((kb|g.3205.peg.1768) and (kb|g.3205.peg.1646) and (kb|g.3205.peg.1856))

45. 2'-Deoxyuridine 5'-diphosphate:oxidized-thioredoxin (rxn06075_c0), EC 1.17.4.1
   UDP + trdrd => H2O + dUDP + trdox  (cytosol_0)
   Genes: (kb|g.3205.peg.1426) or (kb|g.3205.peg.1403) or ((kb|g.3205.peg.1768) and (kb|g.3205.peg.1646) and (kb|g.3205.peg.1856))

46. CTP aminohydrolase (rxn00407_c0), EC 3.5.4.13
   H2O + CTP + H+ => NH3 + UTP  (cytosol_0)
   Genes: kb|g.3205.peg.181

47. UTP:cytidine 5'-phosphotransferase (rxn00368_c0), EC 2.7.1.48
   UTP + Cytidine <=> UDP + CMP  (cytosol_0)
   Genes: kb|g.3205.peg.576

48. UTP:ammonia ligase(ADP-forming) (rxn00412_c0), EC 6.3.4.2
   H2O + ATP + L-Glutamine + UTP => ADP + Phosphate + L-Glutamate + CTP + 2 H+  (cytosol_0)
   Genes: kb|g.3205.peg.2087

49. P1,P4-Bis(5'-nucleosyl)-tetraphosphate nucleotidohydrolase (rxn00714_c0), EC 3.6.1.17
   H2O + UppppU => UTP + UMP  (cytosol_0)
   Genes: kb|g.3205.peg.1455

50. (S)-Dihydroorotate:oxygen oxidoreductase (rxn01360_c0), EC 1.3.3.1, 1.3.98.1
   O2 + S-Dihydroorotate => H2O2 + Orotate  (cytosol_0)
   Genes: kb|g.3205.peg.2247

51. Orotidine-5'-phosphate:pyrophosphate phosphoribosyltransferase (rxn01362_c0), EC 2.4.2.10
   PRPP + Orotate => PPi + Orotidylic acid  (cytosol_0)
   Genes: kb|g.3205.peg.753

52. Orotidine-5'-phosphate carboxy-lyase (rxn00710_c0), EC 4.1.1.23
   H+ + Orotidylic acid => CO2 + UMP  (cytosol_0)
   Genes: kb|g.3205.peg.857

53. Cytidine-5'-monophosphate phosphohydrolase (rxn00363_c0), EC 3.1.3.5, 3.1.3.91
   H2O + CMP => Phosphate + H+ + Cytidine  (cytosol_0)
   Genes: kb|g.3205.peg.794

54. GTP:cytidine 5'-phosphotransferase (rxn00369_c0), EC 2.7.1.-, 2.7.1.48
   GTP + Cytidine <=> GDP + CMP  (cytosol_0)
   Genes: kb|g.3205.peg.576

55. Cytidine aminohydrolase (rxn01368_c0), EC 3.5.4.5
   H2O + H+ + Cytidine => NH3 + Uridine  (cytosol_0)
   Genes: kb|g.3205.peg.2809

56. ATP:cytidine 5'-phosphotransferase (rxn00365_c0), EC 2.7.1.-, 2.7.1.213, 2.7.1.48
   ATP + Cytidine <=> ADP + CMP  (cytosol_0)
   Genes: kb|g.3205.peg.576

57. ATP:CMP phosphotransferase (rxn00364_c0), EC 2.7.4.14, 2.7.4.25
   ATP + CMP <=> ADP + CDP  (cytosol_0)
   Genes: kb|g.3205.peg.2867

58. 2',3'-Cyclic UMP 3'-nucleotidohydrolase (rxn02522_c0), EC 3.1.4.16
   H2O + 2',3'-Cyclic UMP => 3'-UMP  (cytosol_0)
   Genes: kb|g.3205.peg.2975

59. 5-Methylcytosine aminohydrolase (rxn01025_c0), EC 3.5.4.1
   H2O + H+ + 5-Methylcytosine => NH3 + Thymine  (cytosol_0)
   Genes: (kb|g.3205.peg.1693) or (kb|g.3205.peg.687)

60. 2'-Deoxycytidine 5'-monophosphate phosphohydrolase (rxn01218_c0), EC 3.1.3.-, 3.1.3.5
   H2O + dCMP => Phosphate + H+ + Deoxycytidine  (cytosol_0)
   Genes: kb|g.3205.peg.794

61. Deoxycytidine aminohydrolase (rxn01800_c0), EC 3.5.4.14, 3.5.4.5
   H2O + H+ + Deoxycytidine => NH3 + Deoxyuridine  (cytosol_0)
   Genes: kb|g.3205.peg.2809

62. (S)-Dihydroorotate amidohydrolase (rxn01465_c0), EC 3.5.2.3
   H2O + S-Dihydroorotate <=> H+ + N-Carbamoyl-L-aspartate  (cytosol_0)
   Genes: kb|g.3205.peg.2985

63. UDPglucose pyrophosphohydrolase (rxn00212_c0), EC 3.6.1.45, 3.6.1.8, 3.6.1.9
   H2O + UDP-glucose => Glucose-1-phosphate + UMP  (cytosol_0)
   Genes: kb|g.3205.peg.794

64. Carbon-dioxide:L-glutamine amido-ligase (ADP-forming, (rxn00414_c0), EC 6.3.5.5
   H2O + 2 ATP + L-Glutamine + H2CO3 => 2 ADP + Phosphate + L-Glutamate + H+ + Carbamoylphosphate  (cytosol_0)
   Genes: (kb|g.3205.peg.1892) and (kb|g.3205.peg.1465)

65. Carbamoyl-phosphate:L-aspartate carbamoyltransferase (rxn01018_c0), EC 2.1.3.2
   L-Aspartate + Carbamoylphosphate => Phosphate + 2 H+ + N-Carbamoyl-L-aspartate  (cytosol_0)
   Genes: (kb|g.3205.peg.2543) or (kb|g.3205.peg.2438)